Gut microbiome atlas model msp_0519: Lipoic acid metabolism
Organism: Prevotella sp. CAG:924 (metagenomic species pangenome msp_0519)
3 reactions.
The model file names no subsystems; reactions are grouped by the subsystem or pathway that their identifiers have in BiGG, VMH, KEGG or MetaCyc, so a group may be only a fragment of its pathway.

- ATP + H+ + Lipoate ⇌ PPi + Lipoyl-AMP in the cytosol. ATP:lipoate adenylyltransferase (EC 2.7.7.63), no gene assigned.
- Lipoyl-AMP + Apoprotein → AMP + H+ + Protein N6-(lipoyl)lysine in the cytosol. rxn07585 (EC 2.7.7.63), no gene assigned.
- 2 S-Adenosyl-L-methionine + 2 S + Protein N6-(octanoyl)lysine → 2 L-Methionine + 2 5'-Deoxyadenosine + Protein N6-(lipoyl)lysine in the cytosol. protein N6-(octanoyl)lysine:sulfur sulfurtransferase (EC 2.8.1.8), no gene assigned.